Path2Models BMID000000141429: Porphyrin and chlorophyll metabolism
Organism: Lactobacillus reuteri (strain DSM 20016)
42 reactions and 46 genes.
The model assigns no subsystems; reactions are grouped by the KEGG pathway of their KEGG reaction, so a group may be only a fragment of its pathway. Arrows are two-way because the pipeline did not curate directions.

reaction | equation | compartment | EC | gene rule | PMID
MNXR55401_i: protoheme ferro-lyase (protoporphyrin-forming) | 2 H(+) + heme b ⇌ Fe(2+) + Protoporphyrin | intracellular | 4.99.1.1 | Lreu_1554 or MetaCyc_GC7Y_1637_MONOMER | -
MNXR55914_i: S-Adenosyl-L-methionine:uroporphyrin-III C-methyltransferase | H(+) + 2 H(+) + siroheme ⇌ Fe(2+) + sirohydrochlorin | intracellular | 4.99.1.4 | Lreu_1704 or MetaCyc_GC7Y_1787_MONOMER | -
MNXR32398_i: S-Adenosyl-L-methionine:uroporphyrin-III C-methyltransferase | H(+) + NADH(2-) + sirohydrochlorin ⇌ NAD(+) + dihydrosirohydrochlorin | intracellular | 1.3.1.76, 2.1.1.107 | Lreu_1704 | -
MNXR32574_i: S-adenosyl-L-methionine:uroporphyrin-III C-methyltransferase | H(+) + 2 S-adenosyl-L-homocysteine + dihydrosirohydrochlorin ⇌ 2 S-adenosyl-L-methionine + uroporphyrinogen III(8-) | intracellular | 2.1.1.107 | Lreu_1712 | -
MNXR59918_i: S-adenosyl-L-methionine:cobalt-factor-II C20-methyltransferase | H(+) + S-adenosyl-L-homocysteine + cobalt-factor III ⇌ S-adenosyl-L-methionine + cobalt-sirohydrochlorin | intracellular | 2.1.1.151 | Lreu_1710 | -
MNXR30917_i: R05809 | S-adenosyl-L-homocysteine + cobalt-precorrin 4 ⇌ S-adenosyl-L-methionine + cobalt-precorrin 3 | intracellular | 2.1.1.131 | Lreu_1714 | -
MNXR30918_i: cobalt-precorrin-4 methyltransferase | H(+) + S-adenosyl-L-homocysteine + cobalt-precorrin 5 ⇌ S-adenosyl-L-methionine + cobalt-precorrin 4 | intracellular | 2.1.1.133 | Lreu_1716 | -
MNXR60512_i: R07774 | CO(2) + S-adenosyl-L-homocysteine + cobalt-precorrin-7 ⇌ S-adenosyl-L-methionine + cobalt-dihydro-precorrin 6 | intracellular | 2.1.1.- | Lreu_1718 | -
MNXR60513_i: S-adenosyl-L-methionine:precorrin-7 C15-methyltransferase (C-12-decarboxylating) | H(+) + S-adenosyl-L-homocysteine + cobalt-precorrin-8X ⇌ S-adenosyl-L-methionine + cobalt-precorrin-7 | intracellular | 2.1.1.196 | Lreu_1717 | -
MNXR32098_i: S-adenosyl-L-methionine:precorrin-4 C20-methyltransferase | H(+) + precorrin-3A(7-) + S-adenosyl-L-homocysteine ⇌ S-adenosyl-L-methionine + dihydrosirohydrochlorin | intracellular | 2.1.1.130 | Lreu_1710 | -
MNXR4114_i: S-adenosyl-L-methionine:precorrin-3B C17-methyltransferase | 2 H(+) + precorrin-4(8-) + S-adenosyl-L-homocysteine ⇌ precorrin-3B(7-) + S-adenosyl-L-methionine | intracellular | 2.1.1.131 | Lreu_1714 | -
MNXR4113_i: S-adenosyl-L-methionine:precorrin-4 C11 methyltransferase | H(+) + precorrin-5(8-) + S-adenosyl-L-homocysteine ⇌ precorrin-4(8-) + S-adenosyl-L-methionine | intracellular | 2.1.1.133 | Lreu_1716 or MetaCyc_GC7Y_1799_MONOMER | -
MNXR60511_i: S-adenosyl-L-methionine:cobalt-precorrin-5B (C1)-methyltransferase | 2 H(+) + S-adenosyl-L-homocysteine + cobalt-precorrin-6A ⇌ S-adenosyl-L-methionine + Cobalt-precorrin 5B | intracellular | 2.1.1.195 | Lreu_1719 | -
MNXR60510_i: cobalt-precorrin 5A acylhydrolase | H(+) + acetaldehyde + Cobalt-precorrin 5B ⇌ 2 H(+) + H2O + cobalt-precorrin 5 | intracellular | 3.7.1.12 | Lreu_1715 | -
MNXR32100_i: S-Adenosyl-L-methionine:1-precorrin-6Y C5,15-methyltransferase (C-12-decarboxylating) | 2 H(+) + CO(2) + precorrin-8X(7-) + 2 S-adenosyl-L-homocysteine ⇌ 2 S-adenosyl-L-methionine + precorrin-6B | intracellular | 2.1.1.132 | MetaCyc_GC7Y_1801_MONOMER | -
MNXR32809_i: precorrin-6Y:NADP+ oxidoreductase | H(+) + H(+) + precorrin-6A + NADPH ⇌ NADP(+) + precorrin-6B | intracellular | 1.3.1.54 | Lreu_1713 | -
MNXR48203_i: L-glutamate-semialdehyde: NADP+ oxidoreductase(L-glutamyl-tRNA(Glu)-forming) | H(+) + NADPH + L-glutamyl-tRNA(Glu) ⇌ (S)-4-amino-5-oxopentanoic acid zwitterion + NADP(+) + tRNA(Glu) | intracellular | 1.2.1.70 | Lreu_1703 or MetaCyc_GC7Y_1786_MONOMER | -
MNXR2422_i: (S)-4-Amino-5-oxopentanoate 4,5-aminomutase | 5-aminolevulinate ⇌ (S)-4-amino-5-oxopentanoic acid zwitterion | intracellular | 5.4.3.8 | Lreu_1700 or MetaCyc_GC7Y_1783_MONOMER | -
MNXR55165_i: R05812 | H(+) + cobalt-precorrin-6A + NADPH ⇌ NADP(+) + cobalt-dihydro-precorrin 6 | intracellular | 1.3.1.54 | Lreu_1713 | -
MNXR48752_i: L-glutamate:tRNA(Glu) ligase (AMP-forming) | ATP + L-glutamate + tRNA(Glu) ⇌ diphosphate(3-) + AMP + L-glutamyl-tRNA(Glu) | intracellular | 6.1.1.17, 6.1.1.24 | Lreu_1201 or MetaCyc_GC7Y_1262_MONOMER | -
MNXR356_i: R05222 | H(+) + GTP + adenosylcobinamide phosphate(1-) ⇌ diphosphate(3-) + adenosylcobinamide-GDP | intracellular | 2.7.7.62 | Lreu_1699 or MetaCyc_GC7Y_1782_MONOMER | -
MNXR496_i: R05223 | H(+) + GMP(3-) + adenosylcobalamin ⇌ adenosylcobinamide-GDP + alpha-ribazole | intracellular | 2.7.8.26 | Lreu_1698 or MetaCyc_GC7Y_1781_MONOMER | -
MNXR4671_i: R04594 | alpha-ribazole + phosphate ⇌ alpha-ribazole 5'-phosphate(2-) + H2O | intracellular | 3.1.3.73 | Lreu_1697 or MetaCyc_GC7Y_1780_MONOMER | -
MNXR3837_i: Nicotinate-nucleotide:dimethylbenzimidazole phospho-D-ribosyltransferase | H(+) + alpha-ribazole 5'-phosphate(2-) + nicotinate ⇌ 5,6-dimethylbenzimidazole + nicotinate beta-D-ribonucleotide | intracellular | 2.4.2.21 | Lreu_1695 or MetaCyc_GC7Y_1778_MONOMER | -
MNXR59917_i: sirohydrochlorin cobalt-lyase | H(+) + cobalt-sirohydrochlorin ⇌ Co(2+) + sirohydrochlorin | intracellular | 4.99.1.3 | Lreu_1711 or MetaCyc_GC7Y_1794_MONOMER | -
MNXR55153_i: hydrogenobyrinic-acid-a,c-diamide:cobalt cobalt-ligase (ADP-forming) | H2O + ATP + Co(2+) + hydrogenobyrinate a,c-diamide ⇌ 3 H(+) + ADP + phosphate + cob(II)yrinic acid a,c diamide(4-) | intracellular | 6.6.1.2 | - | -
MNXR36227_i: cobyrinate:L-glutamine amido-ligase (ADP-forming) | 2 H(+) + 2 ADP + 2 L-glutamate + 2 phosphate + cob(II)yrinic acid a,c diamide(4-) ⇌ cob(II)yrinate(6-) + 2 H2O + 2 ATP + 2 L-glutamine zwitterion | intracellular | 6.3.5.11 | Lreu_1722 | -
MNXR55166_i: R05814 | cob(II)yrinate(6-) ⇌ cobalt-precorrin-8X | intracellular | 5.4.1.2 | Lreu_1720 | -
MNXR36169_i: R05224 | 2 H2O + 2 ATP + 2 L-glutamine zwitterion + hydrogenobyrinate ⇌ 2 H(+) + 2 ADP + 2 L-glutamate + 2 phosphate + hydrogenobyrinate a,c-diamide | intracellular | 6.3.5.9 | Lreu_1722 or MetaCyc_GC7Y_1805_MONOMER | -
MNXR36170_i: R05225 | 4 H(+) + 4 ADP + adenosylcobyrate + 4 L-glutamate + 4 phosphate ⇌ adenosylcob(III)yrinate a,c-diamide + 4 H2O + 4 ATP + 4 L-glutamine zwitterion | intracellular | 6.3.5.10 | Lreu_1705 or MetaCyc_GC7Y_1788_MONOMER | -
MNXR5287_i: Hydroxymethylbilane hydro-lyase(cyclizing) | H2O + uroporphyrinogen III(8-) ⇌ preuroporphyrinogen(8-) | intracellular | 4.2.1.75 | Lreu_1712 | -
MNXR2980_i: porphobilinogen:(4-[2-carboxyethyl]-3-[carboxymethyl]pyrrol-2-yl)methyltransferase (hydrolysing) | H2O + 4 porphobilinogen(1-) ⇌ 4 NH4(+) + preuroporphyrinogen(8-) | intracellular | 2.5.1.61, 4.2.1.24, 4.3.1.8 | Lreu_1702 | -
MNXR4380_i: 5-aminolevulinate hydro-lyase (adding 5-aminolevulinate and cyclizing; porphobilinogen-forming) | H(+) + 2 H2O + porphobilinogen(1-) ⇌ 2 5-aminolevulinate | intracellular | 4.2.1.24 | Lreu_1701 or MetaCyc_GC7Y_1784_MONOMER | -
MNXR32101_i: Precorrin 8X 11,12-methylmutase | H(+) + precorrin-8X(7-) ⇌ hydrogenobyrinate | intracellular | 5.4.1.2 | Lreu_1720 or MetaCyc_GC7Y_1803_MONOMER | -
MNXR39725_i: ATP:cob(I)alamin Co-beta-adenosyltransferase | H(+) + ATP + cob(I)alamin ⇌ triphosphate(4-) + adenosylcobalamin | intracellular | 2.5.1.17 | MetaCyc_GC7Y_1808_MONOMER or MetaCyc_GC7Y_1819_MONOMER or MetaCyc_GC7Y_1820_MONOMER | -
MNXR1053_i: ATP:cobinamide Cobeta-adenosyltransferase | H(+) + cob(I)inamide + ATP ⇌ triphosphate(4-) + adenosylcobinamide | intracellular | 2.5.1.17 | MetaCyc_GC7Y_1808_MONOMER or MetaCyc_GC7Y_1819_MONOMER or MetaCyc_GC7Y_1820_MONOMER | -
MNXR495_i: R05221 | H(+) + ADP + adenosylcobinamide phosphate(1-) ⇌ ATP + adenosylcobinamide | intracellular | 2.7.1.156 | Lreu_1699 or MetaCyc_GC7Y_1782_MONOMER | -
MNXR60183_i: R06558 | H(+) + GTP + adenosylcobinamide ⇌ H(+) + GDP(2-) + adenosylcobinamide phosphate(1-) | intracellular | 2.7.1.156 | Lreu_1699 | -
MNXR469_i: adenosylcobyric acid:(R)-1-aminopropan-2-yl phosphate ligase | H(+) + ADP + adenosylcobinamide phosphate(1-) + phosphate ⇌ (R)-1-ammoniopropan-2-yl phosphate(1-) + ATP + adenosylcobyrate | intracellular | 6.3.1.10 | Lreu_1721 or MetaCyc_GC7Y_1804_MONOMER | -
MNXR468_i: adenosylcobyric acid:(R)-1-aminopropan-2-ol ligase (ADP-forming) | H(+) + adenosylcobinamide + ADP + phosphate ⇌ (2R)-2-hydroxypropylammonium + ATP + adenosylcobyrate | intracellular | 6.3.1.10 | Lreu_1721 | -
MNXR494_i: adenosylcobinamide amidohydrolase | H2O + adenosylcobinamide ⇌ (2R)-2-hydroxypropylammonium + adenosylcobyrate | intracellular | 3.5.1.90 | Lreu_1721 | -
MNXR5061_i: L-threonine-O-3-phosphate carboxy-lyase | H(+) + O-phosphonato-L-threonine(2-) ⇌ CO(2) + (R)-1-ammoniopropan-2-yl phosphate(1-) | intracellular | 4.1.1.81 | MetaCyc_GC7Y_1806_MONOMER | -